Cardiolipin Biosynthesis CL(8:0/14:0/i-15:0/i-19:0) (SMP0674689)

Organism: Rattus norvegicus
Category: Metabolite Pathway / Metabolic
Propagated by homology from SMP0230411

Summary
Cardiolipin (CL) is an important component of the inner mitochondrial membrane where it constitutes about 20% of the total lipid composition. It is essential for the optimal function of numerous enzymes that are involved in mitochondrial energy metabolism (Wikipedia). Cardiolipin biosynthesis occurs mainly in the mitochondria, but there also exists an alternative synthesis route for CDP-diacylglycerol that takes place in the endoplasmic reticulum. This second route may supplement this pathway. All membrane-localized enzymes are coloured dark green in the image. First, dihydroxyacetone phosphate (or glycerone phosphate) from glycolysis is used by the cytosolic enzyme glycerol-3-phosphate dehydrogenase [NAD(+)] to synthesize sn-glycerol 3-phosphate. Second, the mitochondrial outer membrane enzyme glycerol-3-phosphate acyltransferase esterifies an acyl-group to the sn-1 position of sn-glycerol 3-phosphate to form 1-acyl-sn-glycerol 3-phosphate (lysophosphatidic acid or LPA). Third, the enzyme 1-acyl-sn-glycerol-3-phosphate acyltransferase converts LPA into phosphatidic acid (PA or 1,2-diacyl-sn-glycerol 3-phosphate) by esterifying an acyl-group to the sn-2 position of the glycerol backbone. PA is then transferred to the inner mitochondrial membrane to continue cardiolipin synthesis. Fourth, magnesium-dependent phosphatidate cytidylyltransferase catalyzes the conversion of PA into CDP-diacylglycerol. Fifth, CDP-diacylglycerol--glycerol-3-phosphate 3-phosphatidyltransferase synthesizes phosphatidylglycerophosphate (PGP). Sixth, phosphatidylglycerophosphatase and protein-tyrosine phosphatase dephosphorylates PGP to form phosphatidylglycerol (PG). Last, cardiolipin synthase catalyzes the synthesis of cardiolipin by transferring a phosphatidyl group from a second CDP-diacylglycerol to PG. It requires a divalent metal cation cofactor.

References
PMID 15057822, PMID 22673903, PMID 15489334, PMID 15632090